Metabolic pathways - Vibrio vulnificus 93U204 (part 3 of 9)
KEGG pathway vvl01100
Organism: Vibrio vulnificus 93U204 (Prokaryotes > Bacteria > other Gammaproteobacteria > Vibrio)
Derived from the reference map by orthology, which does not show that the pathway is active here.

Ubiquinone biosynthesis, prokaryotes, chorismate (+ polyprenyl-PP) => ubiquinol (module M00117, complete in this genome)
7. 2-Methoxy-6-all-trans-polyprenyl-1,4-benzoquinol <=> 5-Methoxy-2-methyl-3-(all-trans-polyprenyl)benzene-1,4-diol. S-Adenosyl-L-methionine + 2-Methoxy-6-all-trans-polyprenyl-1,4-benzoquinol <=> S-Adenosyl-L-homocysteine + 5-Methoxy-2-methyl-3-(all-trans-polyprenyl)benzene-1,4-diol (R09737, EC 2.1.1.201). Catalysed by demethylmenaquinone methyltransferase / 2-methoxy-6-polyprenyl-1,4-benzoquinol methylase: ubiE.
8. 5-Methoxy-2-methyl-3-(all-trans-polyprenyl)benzene-1,4-diol <=> 3-Demethylubiquinol. 5-Methoxy-2-methyl-3-(all-trans-polyprenyl)benzene-1,4-diol + Reduced acceptor + Oxygen <=> 3-Demethylubiquinol + Acceptor + H2O (R12067, EC 1.14.99.60). Catalysed by 3-demethoxyubiquinol 3-hydroxylase: VV93_v1c08550.
9. 3-Demethylubiquinol <=> Ubiquinol. S-Adenosyl-L-methionine + 3-Demethylubiquinol <=> S-Adenosyl-L-homocysteine + Ubiquinol (R12657, EC 2.1.1.64). Catalysed by 2-polyprenyl-6-hydroxyphenyl methylase / 3-demethylubiquinone-9 3-methyltransferase: VV93_v1c11650.

Thiamine biosynthesis, prokaryotes, AIR (+ DXP/tyrosine) => TMP/TPP (module M00127, complete in this genome)
1. Sulfur-carrier protein <=> Adenylyl-[sulfur-carrier protein]. Sulfur-carrier protein + ATP <=> Adenylyl-[sulfur-carrier protein] + Diphosphate (R07459, EC 2.7.7.73). Catalysed by sulfur carrier protein ThiS adenylyltransferase: thiF (VV93_v1c29240).
2. Adenylyl-[sulfur-carrier protein] <=> Thiocarboxy-[sulfur-carrier protein]. [Enzyme]-S-sulfanylcysteine + Adenylyl-[sulfur-carrier protein] + Reduced acceptor <=> AMP + Thiocarboxy-[sulfur-carrier protein] + [Enzyme]-cysteine + Acceptor (R07461, EC 2.8.1.4). Catalysed by tRNA uracil 4-sulfurtransferase: VV93_v1c08120.
3. New starting compound: L-Tyrosine <=> Iminoglycine. L-Tyrosine + S-Adenosyl-L-methionine + Reduced acceptor <=> Iminoglycine + 4-Cresol + 5'-Deoxyadenosine + L-Methionine + Acceptor (R10246, EC 4.1.99.19). Catalysed by 2-iminoacetate synthase: thiH (VV93_v1c29210).
4. 1-Deoxy-D-xylulose 5-phosphate + Iminoglycine + Thiocarboxy-[sulfur-carrier protein] <=> 2-[(2R,5Z)-2-Carboxy-4-methylthiazol-5(2H)-ylidene]ethyl phosphate. 1-Deoxy-D-xylulose 5-phosphate + Iminoglycine + Thiocarboxy-[sulfur-carrier protein] <=> 2-[(2R,5Z)-2-Carboxy-4-methylthiazol-5(2H)-ylidene]ethyl phosphate + Sulfur-carrier protein + 2 H2O (R10247, EC 2.8.1.10). Catalysed by thiazole synthase: thiG (VV93_v1c29220).
5. 2-[(2R,5Z)-2-Carboxy-4-methylthiazol-5(2H)-ylidene]ethyl phosphate <=> 2-(2-Carboxy-4-methylthiazol-5-yl)ethyl phosphate. Reaction R09977. No gene is listed for this step.
6. New starting compound: Aminoimidazole ribotide <=> 4-Amino-2-methyl-5-(phosphooxymethyl)pyrimidine. Aminoimidazole ribotide + S-Adenosyl-L-methionine <=> 4-Amino-2-methyl-5-(phosphooxymethyl)pyrimidine + 5'-Deoxyadenosine + L-Methionine + Formate + CO (R03472, EC 4.1.99.17). Catalysed by phosphomethylpyrimidine synthase: thiC (VV93_v1c29260).
7. 4-Amino-2-methyl-5-(phosphooxymethyl)pyrimidine <=> 4-Amino-5-hydroxymethyl-2-methylpyrimidine diphosphate. ATP + 4-Amino-2-methyl-5-(phosphooxymethyl)pyrimidine <=> ADP + 4-Amino-5-hydroxymethyl-2-methylpyrimidine diphosphate (R04509, EC 2.7.4.7). Catalysed by hydroxymethylpyrimidine/phosphomethylpyrimidine kinase: VV93_v1c32540.
8. 4-Amino-5-hydroxymethyl-2-methylpyrimidine diphosphate + 2-(2-Carboxy-4-methylthiazol-5-yl)ethyl phosphate <=> Thiamin monophosphate. 4-Amino-5-hydroxymethyl-2-methylpyrimidine diphosphate + 2-(2-Carboxy-4-methylthiazol-5-yl)ethyl phosphate <=> Thiamin monophosphate + Diphosphate + CO2 (R10712, EC 2.5.1.3). Catalysed by thiamine-phosphate pyrophosphorylase: thiE (VV93_v1c29250).
9. Thiamin monophosphate <=> Thiamin diphosphate. ATP + Thiamin monophosphate <=> ADP + Thiamin diphosphate (R00617, EC 2.7.4.16). Catalysed by thiamine-monophosphate kinase: VV93_v1c08050.

Deoxyribonucleotide biosynthesis, ADP/GDP/CDP/UDP => dATP/dGTP/dCTP/dUTP (module M00053, complete in this genome)
1. ADP <=> dADP. dADP + Thioredoxin disulfide + H2O <=> Thioredoxin + ADP (R02017, EC 1.17.4.1). Catalysed by ribonucleoside-diphosphate reductase alpha chain: VV93_v1c11640; ribonucleoside-diphosphate reductase beta chain: nrdB (VV93_v1c11630).
2. dADP <=> dATP. ATP + dADP <=> ADP + dATP (R01137, EC 2.7.4.6). Catalysed by nucleoside-diphosphate kinase: ndk (VV93_v1c07090).
3. New starting compound: GDP <=> dGDP. dGDP + Thioredoxin disulfide + H2O <=> GDP + Thioredoxin (R02019, EC 1.17.4.1). Catalysed by ribonucleoside-diphosphate reductase alpha chain: VV93_v1c11640; ribonucleoside-diphosphate reductase beta chain: nrdB.
4. dGDP <=> dGTP. ATP + dGDP <=> ADP + dGTP (R01857, EC 2.7.4.6). Catalysed by nucleoside-diphosphate kinase: ndk.
5. New starting compound: CDP <=> dCDP. dCDP + Thioredoxin disulfide + H2O <=> Thioredoxin + CDP (R02024, EC 1.17.4.1). Catalysed by ribonucleoside-diphosphate reductase alpha chain: VV93_v1c11640; ribonucleoside-diphosphate reductase beta chain: nrdB.
6. dCDP <=> dCTP. ATP + dCDP <=> ADP + dCTP (R02326, EC 2.7.4.6). Catalysed by nucleoside-diphosphate kinase: ndk.
7. New starting compound: UDP <=> dUDP. dUDP + Thioredoxin disulfide + H2O <=> Thioredoxin + UDP (R02018, EC 1.17.4.1). Catalysed by ribonucleoside-diphosphate reductase alpha chain: VV93_v1c11640; ribonucleoside-diphosphate reductase beta chain: nrdB.
8. dUDP <=> dUTP. ATP + dUDP <=> ADP + dUTP (R02331, EC 2.7.4.6). Catalysed by nucleoside-diphosphate kinase: ndk.

Gluconeogenesis, oxaloacetate => fructose-6P (module M00003, complete in this genome)
1. Oxaloacetate <=> Phosphoenolpyruvate. ATP + Oxaloacetate <=> ADP + Phosphoenolpyruvate + CO2 (R00341, EC 4.1.1.49). Catalysed by phosphoenolpyruvate carboxykinase (ATP): VV93_v1c01920.
2. Phosphoenolpyruvate <=> 2-Phospho-D-glycerate. 2-Phospho-D-glycerate <=> Phosphoenolpyruvate + H2O (R00658, EC 4.2.1.11). Catalysed by enolase 1/2/3: eno (VV93_v1c25270).
3. 2-Phospho-D-glycerate <=> 3-Phospho-D-glycerate (R01518, EC 5.4.2.12). Catalysed by 2,3-bisphosphoglycerate-independent phosphoglycerate mutase: VV93_v1c28100.
4. 3-Phospho-D-glycerate <=> 3-Phospho-D-glyceroyl phosphate. ATP + 3-Phospho-D-glycerate <=> ADP + 3-Phospho-D-glyceroyl phosphate (R01512, EC 2.7.2.3). Catalysed by phosphoglycerate kinase: pgk (VV93_v1c25650).
5. 3-Phospho-D-glyceroyl phosphate <=> D-Glyceraldehyde 3-phosphate. D-Glyceraldehyde 3-phosphate + Orthophosphate + NAD+ <=> 3-Phospho-D-glyceroyl phosphate + NADH + H+ (R01061, EC 1.2.1.12). Catalysed by glyceraldehyde 3-phosphate dehydrogenase (phosphorylating): VV93_v1c10650, VV93_v1c41570.
6. D-Glyceraldehyde 3-phosphate <=> Glycerone phosphate (R01015, EC 5.3.1.1). Catalysed by triosephosphate isomerase (TIM): tpiA (VV93_v1c27530).
7. Glycerone phosphate + D-Glyceraldehyde 3-phosphate <=> D-Fructose 1,6-bisphosphate. D-Fructose 1,6-bisphosphate <=> Glycerone phosphate + D-Glyceraldehyde 3-phosphate (R01068, EC 4.1.2.13). Catalysed by fructose-bisphosphate aldolase, class II: VV93_v1c25640.
8. D-Fructose 1,6-bisphosphate <=> D-Fructose 6-phosphate. D-Fructose 1,6-bisphosphate + H2O <=> D-Fructose 6-phosphate + Orthophosphate (R00762, EC 3.1.3.11). Catalysed by fructose-1,6-bisphosphatase II: glpX (VV93_v1c27480); fructose-1,6-bisphosphatase I: VV93_v1c04000.

Ubiquinone biosynthesis, O2-independent, prokaryotes, chorismate (+ polyprenyl-PP) => ubiquinol (module M00989, complete in this genome)
1. Chorismate <=> 4-Hydroxybenzoate. Reaction R01302 (VV93_v1c01080), as in step 1 of module M00117.
2. 4-Hydroxybenzoate + all-trans-Polyprenyl diphosphate <=> 4-Hydroxy-3-polyprenylbenzoate. Reaction R05000 (ubiA), as in step 2 of module M00117.
3. 4-Hydroxy-3-polyprenylbenzoate <=> 2-Polyprenylphenol. Reaction R04985 (VV93_v1c29000, VV93_v1c04020), as in step 3 of module M00117.
4. 2-Polyprenylphenol <=> 2-Polyprenyl-6-hydroxyphenol. 2-Polyprenylphenol + Prephenate + Acceptor <=> 2-Polyprenyl-6-hydroxyphenol + Phenylpyruvate + CO2 + Reduced acceptor (R13439, EC 1.97.1.15). Catalysed by 2-(all-trans-polyprenyl)phenol 6-hydroxylase (prephenate) UbiU: VV93_v1c24120; 2-(all-trans-polyprenyl)phenol 6-hydroxylase (prephenate) UbiV: VV93_v1c24130.
5. 2-Polyprenyl-6-hydroxyphenol <=> 2-Polyprenyl-6-methoxyphenol. Reaction R08769 (VV93_v1c11650), as in step 5 of module M00117.
6. 2-Polyprenyl-6-methoxyphenol <=> 2-Methoxy-6-all-trans-polyprenyl-1,4-benzoquinol. 2-Polyprenyl-6-methoxyphenol + Prephenate + Acceptor <=> 2-Methoxy-6-all-trans-polyprenyl-1,4-benzoquinol + Phenylpyruvate + CO2 + Reduced acceptor (R13440, EC 1.97.1.15). Catalysed by 2-(all-trans-polyprenyl)phenol 6-hydroxylase (prephenate) UbiU: VV93_v1c24120; 2-(all-trans-polyprenyl)phenol 6-hydroxylase (prephenate) UbiV: VV93_v1c24130.
7. 2-Methoxy-6-all-trans-polyprenyl-1,4-benzoquinol <=> 5-Methoxy-2-methyl-3-(all-trans-polyprenyl)benzene-1,4-diol. Reaction R09737 (ubiE), as in step 7 of module M00117.
8. 5-Methoxy-2-methyl-3-(all-trans-polyprenyl)benzene-1,4-diol <=> 3-Demethylubiquinol. 5-Methoxy-2-methyl-3-(all-trans-polyprenyl)benzene-1,4-diol + Prephenate + Acceptor <=> 3-Demethylubiquinol + Phenylpyruvate + CO2 + Reduced acceptor (R13441, EC 1.97.1.15). Catalysed by 2-(all-trans-polyprenyl)phenol 6-hydroxylase (prephenate) UbiU: VV93_v1c24120; 2-(all-trans-polyprenyl)phenol 6-hydroxylase (prephenate) UbiV: VV93_v1c24130.
9. 3-Demethylubiquinol <=> Ubiquinol. Reaction R12657 (VV93_v1c11650), as in step 9 of module M00117.

PreQ1 biosynthesis, GTP => 7-Aminomethyl-7-deazaguanine (module M00988, complete in this genome)
1. GTP <=> Formamidopyrimidine nucleoside triphosphate. Reaction R00428 (folE), as in step 1 of module M00126.
2. Formamidopyrimidine nucleoside triphosphate <=> 2,5-Diaminopyrimidine nucleoside triphosphate. Reaction R05046 (folE), as in step 2 of module M00126.
3. 2,5-Diaminopyrimidine nucleoside triphosphate <=> 2,5-Diamino-6-(5'-triphosphoryl-3',4'-trihydroxy-2'-oxopentyl)-amino-4-oxopyrimidine. Reaction R05048 (folE), as in step 3 of module M00126.
4. 2,5-Diamino-6-(5'-triphosphoryl-3',4'-trihydroxy-2'-oxopentyl)-amino-4-oxopyrimidine <=> 7,8-Dihydroneopterin 3'-triphosphate. Reaction R04639 (folE), as in step 4 of module M00126.
5. 7,8-Dihydroneopterin 3'-triphosphate <=> 6-Carboxy-5,6,7,8-tetrahydropterin. 7,8-Dihydroneopterin 3'-triphosphate + H2O <=> 6-Carboxy-5,6,7,8-tetrahydropterin + Acetaldehyde + Triphosphate (R09959, EC 4.1.2.50). Catalysed by 6-pyruvoyltetrahydropterin/6-carboxytetrahydropterin synthase: VV93_v1c18520.
6. 6-Carboxy-5,6,7,8-tetrahydropterin <=> 7-Carboxy-7-carbaguanine. 6-Carboxy-5,6,7,8-tetrahydropterin <=> 7-Carboxy-7-carbaguanine + Ammonia (R10002, EC 4.3.99.3). Catalysed by 7-carboxy-7-deazaguanine synthase: VV93_v1c14460.
7. 7-Carboxy-7-carbaguanine <=> 7-Cyano-7-carbaguanine. 2 ATP + Ammonia + 7-Carboxy-7-carbaguanine <=> 2 AMP + 2 Diphosphate + 7-Cyano-7-carbaguanine (R09978, EC 6.3.4.20). Catalysed by 7-cyano-7-deazaguanine synthase: VV93_v1c14470.
8. 7-Cyano-7-carbaguanine <=> 7-Aminomethyl-7-carbaguanine. 7-Aminomethyl-7-carbaguanine + 2 NADP+ <=> 7-Cyano-7-carbaguanine + 2 NADPH + 2 H+ (R07605, EC 1.7.1.13). Catalysed by 7-cyano-7-deazaguanine reductase: queF (VV93_v1c08240).

Methylcitrate cycle (module M00982, complete in this genome)
1. Oxaloacetate + Propanoyl-CoA <=> 2-Methylcitrate. 2-Methylcitrate + CoA <=> Propanoyl-CoA + Oxaloacetate + H2O (R00931, EC 2.3.3.5). Catalysed by 2-methylcitrate synthase: VV93_v1c14360.
2. 2-Methylcitrate <=> 2-Methyl-trans-aconitate. 2-Methylcitrate <=> 2-Methyl-trans-aconitate + H2O (R11263, EC 4.2.1.117). Catalysed by 2-methylcitrate dehydratase (2-methyl-trans-aconitate forming): VV93_v1c14370.
3. 2-Methyl-trans-aconitate <=> (Z)-But-2-ene-1,2,3-tricarboxylate (R11264, EC 5.3.3.-). Catalysed by 2-methylaconitate isomerase: VV93_v1c14380.
4. (Z)-But-2-ene-1,2,3-tricarboxylate <=> (2S,3R)-3-Hydroxybutane-1,2,3-tricarboxylate. (2S,3R)-3-Hydroxybutane-1,2,3-tricarboxylate <=> (Z)-But-2-ene-1,2,3-tricarboxylate + H2O (R04425, EC 4.2.1.99). Catalysed by aconitate hydratase 2 / 2-methylisocitrate dehydratase: VV93_v1c24660.
5. (2S,3R)-3-Hydroxybutane-1,2,3-tricarboxylate <=> Succinate. (2S,3R)-3-Hydroxybutane-1,2,3-tricarboxylate <=> Pyruvate + Succinate (R00409, EC 4.1.3.30). Catalysed by isocitrate/methylisocitrate lyase: VV93_v1c06880; methylisocitrate lyase: prpB (VV93_v1c14350).
6. Succinate <=> Fumarate. Reaction R02164 (sdhA, sdhB, sdhC, sdhD, VV93_v1c28200, VV93_v1c28210, VV93_v1c28220, VV93_v1c28230), as in step 8 of module M00009.
7. Fumarate <=> (S)-Malate. Reaction R01082 (VV93_v1c18430), as in step 9 of module M00009.
8. (S)-Malate <=> Oxaloacetate. Reaction R00342 (mdh), as in step 10 of module M00009.

Shikimate pathway, phosphoenolpyruvate + erythrose-4P => chorismate (module M00022, complete in this genome)
1. Phosphoenolpyruvate + D-Erythrose 4-phosphate <=> 2-Dehydro-3-deoxy-D-arabino-heptonate 7-phosphate. Phosphoenolpyruvate + D-Erythrose 4-phosphate + H2O <=> 2-Dehydro-3-deoxy-D-arabino-heptonate 7-phosphate + Orthophosphate (R01826, EC 2.5.1.54). Catalysed by 3-deoxy-7-phosphoheptulonate synthase: VV93_v1c02930, VV93_v1c06380, VV93_v1c15120, VV93_v1c40450, VV93_v1c42180.
2. 2-Dehydro-3-deoxy-D-arabino-heptonate 7-phosphate <=> 3-Dehydroquinate. 2-Dehydro-3-deoxy-D-arabino-heptonate 7-phosphate <=> 3-Dehydroquinate + Orthophosphate (R03083, EC 4.2.3.4). Catalysed by 3-dehydroquinate synthase: aroB (VV93_v1c27170).
3. 3-Dehydroquinate <=> 3-Dehydroshikimate. 3-Dehydroquinate <=> 3-Dehydroshikimate + H2O (R03084, EC 4.2.1.10). Catalysed by 3-dehydroquinate dehydratase II: VV93_v1c28520.
4. 3-Dehydroshikimate <=> Shikimate. Shikimate + NADP+ <=> 3-Dehydroshikimate + NADPH + H+ (R02413, EC 1.1.1.25). Catalysed by shikimate dehydrogenase: aroE (VV93_v1c29380).
5. Shikimate <=> Shikimate 3-phosphate. ATP + Shikimate <=> ADP + Shikimate 3-phosphate (R02412, EC 2.7.1.71). Catalysed by shikimate kinase: aroK (VV93_v1c27180).
6. Shikimate 3-phosphate <=> 5-O-(1-Carboxyvinyl)-3-phosphoshikimate. Phosphoenolpyruvate + Shikimate 3-phosphate <=> Orthophosphate + 5-O-(1-Carboxyvinyl)-3-phosphoshikimate (R03460, EC 2.5.1.19). Catalysed by 3-phosphoshikimate 1-carboxyvinyltransferase: VV93_v1c20270.
7. 5-O-(1-Carboxyvinyl)-3-phosphoshikimate <=> Chorismate. 5-O-(1-Carboxyvinyl)-3-phosphoshikimate <=> Chorismate + Orthophosphate (R01714, EC 4.2.3.5). Catalysed by chorismate synthase: VV93_v1c21370.

Pyridoxal phosphate biosynthesis, erythrose-4P => pyridoxal-P (module M00124, complete in this genome)
1. D-Erythrose 4-phosphate <=> 4-Phospho-D-erythronate. D-Erythrose 4-phosphate + NAD+ + H2O <=> 4-Phospho-D-erythronate + NADH + H+ (R01825, EC 1.2.1.72). Catalysed by D-erythrose 4-phosphate dehydrogenase: VV93_v1c25660.
2. 4-Phospho-D-erythronate <=> 2-Oxo-3-hydroxy-4-phosphobutanoate. 4-Phospho-D-erythronate + NAD+ <=> 2-Oxo-3-hydroxy-4-phosphobutanoate + NADH + H+ (R04210, EC 1.1.1.290). Catalysed by erythronate-4-phosphate dehydrogenase: VV93_v1c21310.
3. 2-Oxo-3-hydroxy-4-phosphobutanoate <=> O-Phospho-4-hydroxy-L-threonine. O-Phospho-4-hydroxy-L-threonine + 2-Oxoglutarate <=> 2-Oxo-3-hydroxy-4-phosphobutanoate + L-Glutamate (R05085, EC 2.6.1.52). Catalysed by phosphoserine aminotransferase: VV93_v1c13630.
4. O-Phospho-4-hydroxy-L-threonine <=> 2-Amino-3-oxo-4-phosphonooxybutyrate. O-Phospho-4-hydroxy-L-threonine + NAD+ <=> 2-Amino-3-oxo-4-phosphonooxybutyrate + NADH + H+ (R05681, EC 1.1.1.262). Catalysed by 4-hydroxythreonine-4-phosphate dehydrogenase: pdxA (VV93_v1c04460).
5. 2-Amino-3-oxo-4-phosphonooxybutyrate <=> 3-Amino-2-oxopropyl phosphate. 2-Amino-3-oxo-4-phosphonooxybutyrate <=> 3-Amino-2-oxopropyl phosphate + CO2 (R07406, EC 1.1.1.262). Catalysed by 4-hydroxythreonine-4-phosphate dehydrogenase: pdxA.
6. 3-Amino-2-oxopropyl phosphate <=> Pyridoxine phosphate. 3-Amino-2-oxopropyl phosphate + 1-Deoxy-D-xylulose 5-phosphate <=> Pyridoxine phosphate + Orthophosphate + 2 H2O (R05838, EC 2.6.99.2). Catalysed by pyridoxine 5-phosphate synthase: VV93_v1c25370.
7. Pyridoxine phosphate <=> Pyridoxal phosphate. Pyridoxine phosphate + Oxygen <=> Hydrogen peroxide + Pyridoxal phosphate (R00278, EC 1.4.3.5). Catalysed by pyridoxamine 5'-phosphate oxidase: VV93_v1c45120.

UDP-MurNAc biosynthesis, Fru-6P => UDP-MurNAc (module M00995, complete in this genome)
1. D-Fructose 6-phosphate <=> D-Glucosamine 6-phosphate. L-Glutamine + D-Fructose 6-phosphate <=> L-Glutamate + D-Glucosamine 6-phosphate (R00768, EC 2.6.1.16). Catalysed by glutamine---fructose-6-phosphate transaminase (isomerizing): VV93_v1c04680.
2. D-Glucosamine 6-phosphate <=> alpha-D-Glucosamine 1-phosphate. alpha-D-Glucosamine 1-phosphate <=> D-Glucosamine 6-phosphate (R02060, EC 5.4.2.10). Catalysed by phosphoglucosamine mutase: glmM (VV93_v1c24290).
3. alpha-D-Glucosamine 1-phosphate <=> N-Acetyl-alpha-D-glucosamine 1-phosphate. Acetyl-CoA + alpha-D-Glucosamine 1-phosphate <=> CoA + N-Acetyl-alpha-D-glucosamine 1-phosphate (R05332, EC 2.3.1.157). Catalysed by bifunctional UDP-N-acetylglucosamine pyrophosphorylase / glucosamine-1-phosphate N-acetyltransferase: glmU (VV93_v1c29710).
4. N-Acetyl-alpha-D-glucosamine 1-phosphate <=> UDP-N-acetyl-alpha-D-glucosamine. UTP + N-Acetyl-alpha-D-glucosamine 1-phosphate <=> Diphosphate + UDP-N-acetyl-alpha-D-glucosamine (R00416, EC 2.7.7.23). Catalysed by bifunctional UDP-N-acetylglucosamine pyrophosphorylase / glucosamine-1-phosphate N-acetyltransferase: glmU.
5. UDP-N-acetyl-alpha-D-glucosamine <=> UDP-N-acetyl-3-(1-carboxyvinyl)-D-glucosamine. Phosphoenolpyruvate + UDP-N-acetyl-alpha-D-glucosamine <=> UDP-N-acetyl-3-(1-carboxyvinyl)-D-glucosamine + Orthophosphate (R00660, EC 2.5.1.7). Catalysed by UDP-N-acetylglucosamine 1-carboxyvinyltransferase: VV93_v1c04290.
6. UDP-N-acetyl-3-(1-carboxyvinyl)-D-glucosamine <=> UDP-N-acetylmuramate. UDP-N-acetylmuramate + NAD+ <=> UDP-N-acetyl-3-(1-carboxyvinyl)-D-glucosamine + NADH + H+ (R03191, EC 1.3.1.98). Catalysed by UDP-N-acetylmuramate dehydrogenase: murB (VV93_v1c28860). Alternatively: UDP-N-acetylmuramate + NADP+ <=> UDP-N-acetyl-3-(1-carboxyvinyl)-D-glucosamine + NADPH + H+ (R03192, EC 1.3.1.98). Catalysed by UDP-N-acetylmuramate dehydrogenase: murB.

CMP-8eLeg5Ac7Ac biosynthesis, UDP-GlcNAc => CMP-8eLeg5Ac7Ac (module M01008, complete in this genome)
1. UDP-N-acetyl-alpha-D-glucosamine <=> UDP-2-acetamido-2,6-dideoxy-beta-L-arabino-hexos-4-ulose. UDP-N-acetyl-alpha-D-glucosamine <=> UDP-2-acetamido-2,6-dideoxy-beta-L-arabino-hexos-4-ulose + H2O (R09697, EC 4.2.1.115). Catalysed by UDP-N-acetylglucosamine 4,6-dehydratase: VV93_v1c03300; UDP-N-acetylglucosamine 4,6-dehydratase: VV93_v1c02990.
2. UDP-2-acetamido-2,6-dideoxy-beta-L-arabino-hexos-4-ulose <=> UDP-4-amino-4,6-dideoxy-N-acetyl-beta-L-idosamine. UDP-2-acetamido-2,6-dideoxy-beta-L-arabino-hexos-4-ulose + L-Glutamate <=> UDP-4-amino-4,6-dideoxy-N-acetyl-beta-L-idosamine + 2-Oxoglutarate (R12606, EC 2.6.1.-). Catalysed by UDP-4-amino-4,6-dideoxy-N-acetyl-beta-L-idosamine transaminase / UDP-N-acetylbacillosamine transaminase: VV93_v1c03000.
3. UDP-4-amino-4,6-dideoxy-N-acetyl-beta-L-idosamine <=> UDP-2,4-diacetamido-2,4,6-trideoxy-beta-L-idose. UDP-4-amino-4,6-dideoxy-N-acetyl-beta-L-idosamine + Acetyl-CoA <=> UDP-2,4-diacetamido-2,4,6-trideoxy-beta-L-idose + CoA (R12561, EC 2.3.1.-). Catalysed by UDP-4-amino-4,6-dideoxy-N-acetyl-beta-L-idosamine acetyltransferase: VV93_v1c03030.
4. UDP-2,4-diacetamido-2,4,6-trideoxy-beta-L-idose <=> UDP-2,4-diacetamido-2,4,6-trideoxy-beta-L-gulose (R12563, EC 5.1.3.-). Catalysed by UDP-2,4-diacetamido-2,4,6-trideoxy-beta-L-idose 2-epimerase: VV93_v1c03010.
5. UDP-2,4-diacetamido-2,4,6-trideoxy-beta-L-gulose <=> 2,4-Diacetamido-2,4,6-trideoxy-beta-L-gulose. UDP-2,4-diacetamido-2,4,6-trideoxy-beta-L-gulose + H2O <=> 2,4-Diacetamido-2,4,6-trideoxy-beta-L-gulose + UDP (R12564, EC 3.6.1.-). Catalysed by UDP-2,4-diacetamido-2,4,6-trideoxy-beta-L-gulopyranose hydrolase / UDP-2-acetamido-4-(D-alanylamino)-2,4,6-trideoxy-alpha-D-mannopyranose hydrolase: VV93_v1c03040.
6. 2,4-Diacetamido-2,4,6-trideoxy-beta-L-gulose <=> 5,7-Diacetamido-3,5,7,9-tetradeoxy-L-glycero-D-galacto-non-2-ulosonic acid. 2,4-Diacetamido-2,4,6-trideoxy-beta-L-gulose + Phosphoenolpyruvate + H2O <=> 5,7-Diacetamido-3,5,7,9-tetradeoxy-L-glycero-D-galacto-non-2-ulosonic acid + Orthophosphate (R12565, EC 2.5.1.-). Catalysed by 2,4-diacetamido-2,4,6-trideoxy-beta-L-gulose transferase: VV93_v1c03020.
7. 5,7-Diacetamido-3,5,7,9-tetradeoxy-L-glycero-D-galacto-non-2-ulosonic acid <=> CMP-5,7-diacetamido-3,5,7,9-tetradeoxy-L-glycero-D-galacto-non-2-ulosonic acid. CTP + 5,7-Diacetamido-3,5,7,9-tetradeoxy-L-glycero-D-galacto-non-2-ulosonic acid <=> CMP-5,7-diacetamido-3,5,7,9-tetradeoxy-L-glycero-D-galacto-non-2-ulosonic acid + Diphosphate (R12568, EC 2.7.7.-). Catalysed by N,N'-diacetyl-8-epilegionaminate cytidylyltransferase: VV93_v1c03060.

Tryptophan biosynthesis, chorismate => tryptophan (module M00023, complete in this genome)
1. Chorismate <=> Anthranilate. Chorismate + Ammonia <=> Anthranilate + Pyruvate + H2O (R00985, EC 4.1.3.27). Catalysed by anthranilate synthase component I: VV93_v1c11390; anthranilate synthase component II: VV93_v1c11380. Alternatively: Chorismate + L-Glutamine <=> Anthranilate + Pyruvate + L-Glutamate (R00986, EC 4.1.3.27). Catalysed by anthranilate synthase component I: VV93_v1c11390; anthranilate synthase component II: VV93_v1c11380.
2. Anthranilate <=> N-(5-Phospho-D-ribosyl)anthranilate. N-(5-Phospho-D-ribosyl)anthranilate + Diphosphate <=> Anthranilate + 5-Phospho-alpha-D-ribose 1-diphosphate (R01073, EC 2.4.2.18). Catalysed by anthranilate phosphoribosyltransferase: trpD (VV93_v1c11370).
3. N-(5-Phospho-D-ribosyl)anthranilate <=> 1-(2-Carboxyphenylamino)-1-deoxy-D-ribulose 5-phosphate (R03509, EC 5.3.1.24). Catalysed by indole-3-glycerol phosphate synthase / phosphoribosylanthranilate isomerase: trpCF (VV93_v1c11360).
4. 1-(2-Carboxyphenylamino)-1-deoxy-D-ribulose 5-phosphate <=> Indoleglycerol phosphate. 1-(2-Carboxyphenylamino)-1-deoxy-D-ribulose 5-phosphate <=> Indoleglycerol phosphate + CO2 + H2O (R03508, EC 4.1.1.48). Catalysed by indole-3-glycerol phosphate synthase / phosphoribosylanthranilate isomerase: trpCF.
5. Indoleglycerol phosphate <=> L-Tryptophan. L-Serine + Indoleglycerol phosphate <=> L-Tryptophan + D-Glyceraldehyde 3-phosphate + H2O (R02722, EC 4.2.1.20). Catalysed by tryptophan synthase alpha chain: trpA (VV93_v1c11340); tryptophan synthase beta chain: trpB (VV93_v1c11350).

De novo pyrimidine biosynthesis, glutamine (+ PRPP) => UMP (module M00051, complete in this genome)
1. L-Glutamine <=> Carbamoyl phosphate. 2 ATP + L-Glutamine + HCO3- + H2O <=> 2 ADP + Orthophosphate + L-Glutamate + Carbamoyl phosphate (R00575, EC 6.3.5.5). Catalysed by carbamoyl-phosphate synthase large subunit: carB (VV93_v1c05680); carbamoyl-phosphate synthase small subunit: carA (VV93_v1c05670).
2. Carbamoyl phosphate <=> N-Carbamoyl-L-aspartate. Carbamoyl phosphate + L-Aspartate <=> Orthophosphate + N-Carbamoyl-L-aspartate (R01397, EC 2.1.3.2). Catalysed by aspartate carbamoyltransferase catalytic subunit: pyrB (VV93_v1c26430); aspartate carbamoyltransferase regulatory subunit: VV93_v1c26440.
3. N-Carbamoyl-L-aspartate <=> (S)-Dihydroorotate. (S)-Dihydroorotate + H2O <=> N-Carbamoyl-L-aspartate (R01993, EC 3.5.2.3). Catalysed by dihydroorotase: VV93_v1c33940.
4. (S)-Dihydroorotate <=> Orotate. (S)-Dihydroorotate + Quinone <=> Orotate + Hydroquinone (R01868, EC 1.3.5.2). Catalysed by dihydroorotate dehydrogenase: VV93_v1c15270.
5. Orotate + 5-Phospho-alpha-D-ribose 1-diphosphate <=> Orotidine 5'-phosphate. Orotidine 5'-phosphate + Diphosphate <=> Orotate + 5-Phospho-alpha-D-ribose 1-diphosphate (R01870, EC 2.4.2.10). Catalysed by orotate phosphoribosyltransferase: pyrE (VV93_v1c02720).
6. Orotidine 5'-phosphate <=> UMP. Orotidine 5'-phosphate <=> UMP + CO2 (R00965, EC 4.1.1.23). Catalysed by orotidine-5'-phosphate decarboxylase: VV93_v1c12200.

Glyoxylate cycle (module M00012, complete in this genome)
1. Acetyl-CoA + Oxaloacetate <=> Citrate. Reaction R00351 (gltA, VV93_v1c14360), as in step 1 of module M00009.
2. Citrate <=> cis-Aconitate. Reaction R01325 (VV93_v1c24660), as in step 2 of module M00009.
3. cis-Aconitate <=> Isocitrate. Reaction R01900 (VV93_v1c24660), as in step 2 of module M00009.
4. Isocitrate <=> Glyoxylate. Isocitrate <=> Succinate + Glyoxylate (R00479, EC 4.1.3.1). Catalysed by isocitrate/methylisocitrate lyase: VV93_v1c06880.
5. Acetyl-CoA + Glyoxylate <=> (S)-Malate. (S)-Malate + CoA <=> Acetyl-CoA + H2O + Glyoxylate (R00472, EC 2.3.3.9). Catalysed by malate synthase: VV93_v1c06870, VV93_v1c34410.
6. (S)-Malate <=> Oxaloacetate. Reaction R00342 (mdh), as in step 10 of module M00009.

Ornithine biosynthesis, glutamate => ornithine (module M00028, complete in this genome)
1. L-Glutamate <=> N-Acetyl-L-glutamate. Acetyl-CoA + L-Glutamate <=> CoA + N-Acetyl-L-glutamate (R00259, EC 2.3.1.1). Catalysed by argininosuccinate lyase / amino-acid N-acetyltransferase: VV93_v1c27270; amino-acid N-acetyltransferase: VV93_v1c23260; N-acetylglutamate synthase: VV93_v1c42510.
2. N-Acetyl-L-glutamate <=> N-Acetyl-L-glutamate 5-phosphate. ATP + N-Acetyl-L-glutamate <=> ADP + N-Acetyl-L-glutamate 5-phosphate (R02649, EC 2.7.2.8). Catalysed by acetylglutamate kinase: VV93_v1c27290.
3. N-Acetyl-L-glutamate 5-phosphate <=> N-Acetyl-L-glutamate 5-semialdehyde. N-Acetyl-L-glutamate 5-semialdehyde + Orthophosphate + NADP+ <=> N-Acetyl-L-glutamate 5-phosphate + NADPH + H+ (R03443, EC 1.2.1.38). Catalysed by N-acetyl-gamma-glutamyl-phosphate reductase: argC (VV93_v1c27300).
4. N-Acetyl-L-glutamate 5-semialdehyde <=> N-Acetylornithine. N-Acetylornithine + 2-Oxoglutarate <=> N-Acetyl-L-glutamate 5-semialdehyde + L-Glutamate (R02283, EC 2.6.1.11). Catalysed by acetylornithine/N-succinyldiaminopimelate aminotransferase: argD.
5. N-Acetylornithine <=> L-Ornithine. N-Acetylornithine + H2O <=> Acetate + L-Ornithine (R00669, EC 3.5.1.16). Catalysed by acetylornithine deacetylase: VV93_v1c27310.

Guanine ribonucleotide biosynthesis, IMP => GDP,GTP (module M00050, complete in this genome)
1. IMP <=> Xanthosine 5'-phosphate. IMP + NAD+ + H2O <=> Xanthosine 5'-phosphate + NADH + H+ (R01130, EC 1.1.1.205). Catalysed by IMP dehydrogenase: VV93_v1c07210.
2. Xanthosine 5'-phosphate <=> GMP. ATP + Xanthosine 5'-phosphate + Ammonia <=> AMP + Diphosphate + GMP (R01230, EC 6.3.5.2). Catalysed by GMP synthase (glutamine-hydrolysing): guaA (VV93_v1c07220). Alternatively: ATP + Xanthosine 5'-phosphate + L-Glutamine + H2O <=> AMP + Diphosphate + GMP + L-Glutamate (R01231, EC 6.3.5.2). Catalysed by GMP synthase (glutamine-hydrolysing): guaA.
3. GMP <=> GDP. ATP + GMP <=> ADP + GDP (R00332, EC 2.7.4.8). Catalysed by guanylate kinase: gmk (VV93_v1c02220).
4. GDP <=> GTP. ATP + GDP <=> ADP + GTP (R00330, EC 2.7.4.6). Catalysed by nucleoside-diphosphate kinase: ndk.

Pyrimidine ribonucleotide biosynthesis, UMP => UDP/UTP,CDP/CTP (module M00052, complete in this genome)
1. UMP <=> UDP. ATP + UMP <=> ADP + UDP (R00158, EC 2.7.4.22). Catalysed by uridylate kinase: pyrH (VV93_v1c22740).
2. UDP <=> UTP. ATP + UDP <=> ADP + UTP (R00156, EC 2.7.4.6). Catalysed by nucleoside-diphosphate kinase: ndk.
3. UTP <=> CTP. ATP + UTP + Ammonia <=> ADP + Orthophosphate + CTP (R00571, EC 6.3.4.2). Catalysed by CTP synthase: pyrG (VV93_v1c25280). Alternatively: ATP + UTP + L-Glutamine + H2O <=> ADP + Orthophosphate + CTP + L-Glutamate (R00573, EC 6.3.4.2). Catalysed by CTP synthase: pyrG.
4. CTP <=> CDP. ATP + CDP <=> ADP + CTP (R00570, EC 2.7.4.6). Catalysed by nucleoside-diphosphate kinase: ndk.

Glucuronate degradation, glucuronate => pyruvate + glyceraldehyde-3P (module M00061, complete in this genome)
1. D-Glucuronate <=> D-Fructuronate (R01482, EC 5.3.1.12). Catalysed by glucuronate isomerase: VV93_v1c44640.
2. D-Fructuronate <=> D-Mannonate. D-Mannonate + NAD+ <=> D-Fructuronate + NADH + H+ (R02454, EC 1.1.1.57). Catalysed by fructuronate reductase: VV93_v1c44630.
3. D-Mannonate <=> 2-Dehydro-3-deoxy-D-gluconate. D-Mannonate <=> 2-Dehydro-3-deoxy-D-gluconate + H2O (R05606, EC 4.2.1.8). Catalysed by mannonate dehydratase: VV93_v1c44580.
4. 2-Dehydro-3-deoxy-D-gluconate <=> 2-Dehydro-3-deoxy-6-phospho-D-gluconate. ATP + 2-Dehydro-3-deoxy-D-gluconate <=> ADP + 2-Dehydro-3-deoxy-6-phospho-D-gluconate (R01541, EC 2.7.1.45). Catalysed by 2-dehydro-3-deoxygluconokinase: VV93_v1c42970, VV93_v1c44650.
5. 2-Dehydro-3-deoxy-6-phospho-D-gluconate <=> Pyruvate + D-Glyceraldehyde 3-phosphate. 2-Dehydro-3-deoxy-6-phospho-D-gluconate <=> D-Glyceraldehyde 3-phosphate + Pyruvate (R05605, EC 4.1.2.14). Catalysed by 2-dehydro-3-deoxyphosphogluconate aldolase / (4S)-4-hydroxy-2-oxoglutarate aldolase: VV93_v1c00550, VV93_v1c42960, VV93_v1c44660.

ADP-LDmanHep biosynthesis, sedoheptulose-7P => ADP-LDmanHep (module M00064, complete in this genome)
1. Sedoheptulose 7-phosphate <=> D-glycero-beta-D-manno-Heptose 7-phosphate (R05645, EC 5.3.1.28). Catalysed by D-sedoheptulose 7-phosphate isomerase: gmhA (VV93_v1c22430).
2. D-glycero-beta-D-manno-Heptose 7-phosphate <=> D-glycero-beta-D-manno-Heptose 1,7-bisphosphate. ATP + D-glycero-beta-D-manno-Heptose 7-phosphate <=> ADP + D-glycero-beta-D-manno-Heptose 1,7-bisphosphate (R05646, EC 2.7.1.167). Catalysed by D-beta-D-heptose 7-phosphate kinase / D-beta-D-heptose 1-phosphate adenosyltransferase: VV93_v1c05220.
